One subsystem of Methylobacterium_SEED_model (roschlec/phdproject), a genome-scale metabolic model of Methylobacterium radiotolerans: 6 reactions and 8 genes.
The model file names no subsystems; reactions are grouped by the subsystem or pathway that their identifiers have in BiGG, VMH, KEGG or MetaCyc, so a group may be only a fragment of its pathway.

- Biotinyl-5-AMP + Apo-[carboxylase] <=> AMP + H+ + Holo-[carboxylase] in the cytosol_0. Biotinyl-5'-AMP:apo-[carboxylase] ligase (AMP-forming) (EC 6.3.4.10, 6.3.4.11, 6.3.4.15), encoded by fig|6666666.295457.peg.2696.
- PPi + Biotinyl-5-AMP => ATP + BIOT in the cytosol_0. Biotin:CoA ligase (AMP-forming) (EC 6.2.1.11, 6.3.4.10, 6.3.4.11), encoded by fig|6666666.295457.peg.2696.
- H2O + Biocytin <=> L-Lysine + BIOT in the cytosol_0. N6-D-Biotinyl-L-lysine amidohydrolase (EC 3.5.1.12), encoded by fig|6666666.295457.peg.2275 or fig|6666666.295457.peg.2396 or fig|6666666.295457.peg.1068 or fig|6666666.295457.peg.1514.
- L-Alanine + H+ + Pimeloyl-CoA => CoA + CO2 + 8-Amino-7-oxononanoate in the cytosol_0. 6 Carboxyhexanoyl CoA L alanine C carboxyhexanoyltransferase decarboxylating (EC 2.3.1.47), encoded by fig|6666666.295457.peg.857.
- S-Adenosyl-L-methionine + 8-Amino-7-oxononanoate <=> 7-8-Diaminononanoate + S-Adenosyl-4-methylthio-2-oxobutanoate in the cytosol_0. S-Adenosyl-L-methionine:8-amino-7-oxononanoate aminotransferase (EC 2.6.1.62), encoded by fig|6666666.295457.peg.856.
- ATP + CO2 + 7-8-Diaminononanoate => ADP + Phosphate + 3 H+ + Dethiobiotin in the cytosol_0. 7,8-Diaminononanoate:carbon-dioxide cyclo-ligase (EC 6.3.3.3), encoded by fig|6666666.295457.peg.729.

Subsystem: Biotin metabolism